Glutamine, Glutamate, Aspartate and Asparagine Biosynthesis in Carboxydothermus hydrogenoformans
Subsystem of Carboxydothermus_hydrogenoformans_Z-2901_SEED_model (yw595/SEED), a genome-scale metabolic model of Carboxydothermus hydrogenoformans. It holds 5 reactions and 11 genes.

1. L-aspartate:L-glutamine amido-ligase (AMP-forming), EC 6.3.5.4
   H2O + ATP + L-Aspartate + L-Glutamine => PPi + AMP + L-Glutamate + L-Asparagine  (cytosol)
   Genes: peg.734

2. L-Glutamate:NADP+ oxidoreductase (transaminating), EC 1.4.1.13
   NADP + 2 L-Glutamate <=> NADPH + 2-Oxoglutarate + L-Glutamine + H+  (cytosol)
   Genes: (peg.1642 and peg.623) or (peg.1642 and peg.627)

3. L-Aspartate:2-oxoglutarate aminotransferase, EC 2.6.1.1
   2-Oxoglutarate + L-Aspartate <=> L-Glutamate + Oxaloacetate  (cytosol)
   Genes: (peg.1224) or (peg.44) or (peg.745)

4. L-Glutamate:ammonia ligase (ADP-forming), EC 6.3.1.2
   ATP + NH3 + L-Glutamate => ADP + Phosphate + L-Glutamine + H+  (cytosol)
   Genes: (peg.620) or (peg.626 and peg.688)

5. L-Glutamate racemase, EC 5.1.1.3
   L-Glutamate <=> D-Glutamate  (cytosol)
   Genes: peg.353

Genes: peg.734, peg.1642, peg.623, peg.627, peg.620, peg.626, peg.688, peg.353, peg.1224, peg.44, peg.745